A KEGG organism pathway
Organism: Campylobacter jejuni subsp. jejuni IA3902 (Prokaryotes > Bacteria > Campylobacterota > Campylobacter)
Projected from a reference pathway through KEGG orthologs, so not all of it need apply to this organism.

Reactions
Phenylpyruvate <=> L-Phenylalanine. L-Phenylalanine + 2-Oxoglutarate <=> Phenylpyruvate + L-Glutamate (R00694, EC 2.6.1.1, 2.6.1.9). Catalysed by aspartate aminotransferase: aspB (CJSA_0718); histidinol-phosphate aminotransferase: hisC (CJSA_0291).

The pathway described above: Phenylalanine metabolism - Campylobacter jejuni subsp. jejuni IA3902
KEGG pathway cji00360
Class: Metabolism > Amino acid metabolism
